# Phenylalanine metabolism - Bacillus subtilis subsp. subtilis BAB-1
KEGG pathway bsy00360
Organism: Bacillus subtilis subsp. subtilis BAB-1 (Prokaryotes > Bacteria > Bacilli > Bacillus)
Projected from a reference pathway through KEGG orthologs, so not all of it need apply to this organism.
Class: Metabolism > Amino acid metabolism

Reactions:
* (3S)-3-Hydroxyadipyl-CoA => 3-Oxoadipyl-CoA. (3S)-3-Hydroxyadipyl-CoA + NAD+ <=> 3-Oxoadipyl-CoA + NADH + H+ (R06941, EC 1.1.1.157). Catalysed by 3-hydroxybutyryl-CoA dehydrogenase: I653_11590.
* Phenylpyruvate <=> L-Phenylalanine. L-Phenylalanine + 2-Oxoglutarate <=> Phenylpyruvate + L-Glutamate (R00694, EC 2.6.1.1, 2.6.1.9). Catalysed by aspartate aminotransferase: I653_10665; histidinol-phosphate aminotransferase: I653_10790; aspartate aminotransferase: I653_04825.
* D-Phenylalanine <=> Phenylpyruvate. D-Phenylalanine + 2-Oxoglutarate <=> Phenylpyruvate + D-Glutamate (R01582, EC 2.6.1.21). Catalysed by D-alanine transaminase: I653_04870.
* Phenethylamine <=> Phenylacetaldehyde. Phenethylamine + Oxygen + H2O <=> Phenylacetaldehyde + Ammonia + Hydrogen peroxide (R02613, EC 1.4.3.4). Catalysed by monoamine oxidase: I653_09845.
